Purine metabolism in an organism or community that the file does not name
Subsystem of SRR9275122.asm1 (Gibbons-Lab/2021_microbiome_course_data), a genome-scale metabolic model of an organism or community that the file does not name. It holds 11 reactions and 7 genes.
The model file names no subsystems; reactions are grouped by the subsystem or pathway that their identifiers have in BiGG, VMH, KEGG or MetaCyc, so a group may be only a fragment of its pathway.

reaction | equation | compartment | EC | gene rule | PMID
AGPOP: DGTP:pyruvate 2-O-phosphotransferase, cytosol | DGDP + H+ + Phosphoenolpyruvate -> DGTP + Pyruvate | cytosol | 2.7.1.40 | k141_331_100 | -
ANTDR | ATP + Reduced FMN -> DATP + FMN C17H19N4O9P + H2O | cytosol | - | k141_489_12 | -
AP3S | ADP + ATP + 4 H+ -> P1,P3-Bis(5-adenosyl) triphosphate + Diphosphate | cytosol | - | k141_317_17 | -
TPHAP | H2O + P1,P3-Bis(5-adenosyl) triphosphate -> ADP + AMP + 5 H+ | cytosol | - | - | -
ATAH_1 | Allantoate + H2O <-> (-)-Ureidoglycolate + Urea | cytosol | - | - | -
DGNSK: Deoxyguanosine kinase | ATP + Deoxyguanosine -> ADP + DGMP + H+ | cytosol | 2.7.1.113, 2.7.1.145, 2.7.1.74 | k141_451_11 | -
GDPDPKE | ATP + GTP + 6 H+ -> AMP + PppGpp | cytosol | - | k141_195_13 | -
PPGPPDPE | H2O + PppGpp -> GTP + 7 H+ + Diphosphate | cytosol | - | k141_195_13 | -
NDPK9: Nucleoside diphosphate kinase  ATPIDP | ATP + IDP <-> ADP + ITP | cytosol | 2.7.4.6 | k141_137_9 or k141_355_4 | -
RNTR2_2 | Reduced FMN + GTP -> DGTP + FMN C17H19N4O9P + H2O | cytosol | - | k141_489_12 | -
r0280: DATP:pyruvate O2-phosphotransferase Purine metabolism EC:2.7.1.40 | DADP + H+ + Phosphoenolpyruvate -> DATP + Pyruvate | cytosol | 2.7.1.40 | k141_331_100 | -